# Metabolic pathways - Allobosea sp. RAC05 (part 4 of 9)
KEGG pathway bos01100
Organism: Allobosea sp. RAC05 (Prokaryotes > Bacteria > Alphaproteobacteria > Allobosea)
Derived from the reference map by orthology, which does not show that the pathway is active here.

Cobalamin biosynthesis, aerobic, uroporphyrinogen III => precorrin 2 => cobyrinate a,c-diamide (module M00925, partly present):
Step 5: Precorrin 4 <=> Precorrin 5. S-Adenosyl-L-methionine + Precorrin 4 <=> S-Adenosyl-L-homocysteine + Precorrin 5 (R05181, EC 2.1.1.133). Catalysed by precorrin-4/cobalt-precorrin-4 C11-methyltransferase: cobM (BSY19_869).
Step 6: Precorrin 5 <=> Precorrin 6X. Precorrin 6X + Acetate + S-Adenosyl-L-homocysteine <=> Precorrin 5 + S-Adenosyl-L-methionine + H2O (R05219, EC 2.1.1.152). Catalysed by precorrin-6A synthase: cobF (BSY19_866).
Step 7: Precorrin 6X <=> Precorrin 6Y. Precorrin 6Y + NADP+ <=> Precorrin 6X + NADPH + H+ (R05150, EC 1.3.1.54). Catalysed by precorrin-6A/cobalt-precorrin-6A reductase: cobK (BSY19_873).
Step 8: Precorrin 6Y <=> Precorrin 8X. 2 S-Adenosyl-L-methionine + Precorrin 6Y <=> 2 S-Adenosyl-L-homocysteine + Precorrin 8X + CO2 (R05149, EC 2.1.1.132). Catalysed by precorrin-6B C5,15-methyltransferase / cobalt-precorrin-6B C5,C15-methyltransferase: cbiT (BSY19_871).
Step 9: Precorrin 8X <=> Hydrogenobyrinate (R05177, EC 5.4.99.61). Catalysed by precorrin-8X/cobalt-precorrin-8 methylmutase: cobH (BSY19_875).
Step 10: Hydrogenobyrinate <=> Hydrogenobyrinate a,c diamide. Hydrogenobyrinate + 2 L-Glutamine + 2 ATP + 2 H2O <=> Hydrogenobyrinate a,c diamide + 2 Orthophosphate + 2 L-Glutamate + 2 ADP (R05224, EC 6.3.5.9). Catalysed by cobyrinic acid a,c-diamide synthase: cobB (BSY19_868).
Step 11: Hydrogenobyrinate a,c diamide <=> Cob(II)yrinate a,c diamide. Hydrogenobyrinate a,c diamide + Cobalt ion + ATP + H2O <=> Cob(II)yrinate a,c diamide + Orthophosphate + ADP + H+ (R05227, EC 6.6.1.2). Catalysed by cobaltochelatase CobN: cobN (BSY19_877); cobaltochelatase CobS: cobS (BSY19_4578); cobaltochelatase CobT: cobT (BSY19_4576).

Cobalamin biosynthesis, anaerobic, uroporphyrinogen III => sirohydrochlorin => cobyrinate a,c-diamide (module M00924, partly present):
Step 1: Uroporphyrinogen III <=> Precorrin 2. Reaction R03194 (cobA), as in step 1 of module M00925.
Step 2: Precorrin 2 <=> Sirohydrochlorin. Precorrin 2 + NAD+ <=> Sirohydrochlorin + NADH + H+ (R03947, EC 1.3.1.76). Catalysed by uroporphyrin-III C-methyltransferase / precorrin-2 dehydrogenase / sirohydrochlorin ferrochelatase: cobA.
Step 3: Sirohydrochlorin <=> Cobalt-sirohydrochlorin. Reaction R05807. No gene is listed for this step.
Step 4: Cobalt-sirohydrochlorin <=> Cobalt-factor III. Cobalt-sirohydrochlorin + S-Adenosyl-L-methionine <=> Cobalt-factor III + S-Adenosyl-L-homocysteine (R05808, EC 2.1.1.151). Catalysed by precorrin-2/cobalt-factor-2 C20-methyltransferase: cobI.
Step 5: Cobalt-factor III <=> Cobalt-precorrin 4. S-Adenosyl-L-methionine + Cobalt-factor III + Reduced acceptor <=> S-Adenosyl-L-homocysteine + Cobalt-precorrin 4 + Acceptor (R11580, EC 2.1.1.272). Catalysed by precorrin-3B C17-methyltransferase / cobalt-factor III methyltransferase: cobJ.
Step 6: Cobalt-precorrin 4 <=> Cobalt-precorrin 5A. Cobalt-precorrin 4 + S-Adenosyl-L-methionine <=> Cobalt-precorrin 5A + S-Adenosyl-L-homocysteine (R05810, EC 2.1.1.271). Catalysed by precorrin-4/cobalt-precorrin-4 C11-methyltransferase: cobM.
Step 7: Cobalt-precorrin 5A <=> Cobalt-precorrin 5B. Cobalt-precorrin 5A + H2O <=> Cobalt-precorrin 5B + Acetaldehyde (R07772, EC 3.7.1.12). Catalysed by cobalt-precorrin 5A hydrolase: BSY19_870.
Step 8: Cobalt-precorrin 5B <=> Cobalt-precorrin 6. Reaction R07773. No gene is listed for this step.
Step 9: Cobalt-precorrin 6 <=> Cobalt-dihydro-precorrin 6. Cobalt-precorrin 6 + NADH + H+ <=> Cobalt-dihydro-precorrin 6 + NAD+ (R05812, EC 1.3.1.106). Catalysed by precorrin-6A/cobalt-precorrin-6A reductase: cobK.
Step 10: Cobalt-dihydro-precorrin 6 <=> Cobalt-precorrin 7. Cobalt-dihydro-precorrin 6 + S-Adenosyl-L-methionine <=> Cobalt-precorrin 7 + S-Adenosyl-L-homocysteine + CO2 (R07774, EC 2.1.1.196). Catalysed by precorrin-6B C5,15-methyltransferase / cobalt-precorrin-6B C5,C15-methyltransferase: cbiT.
Step 11: Cobalt-precorrin 7 <=> Cobalt-precorrin 8. Cobalt-precorrin 7 + S-Adenosyl-L-methionine <=> Cobalt-precorrin 8 + S-Adenosyl-L-homocysteine (R07775, EC 2.1.1.289). Catalysed by precorrin-6B C5,15-methyltransferase / cobalt-precorrin-6B C5,C15-methyltransferase: cbiT.
Step 12: Cobalt-precorrin 8 <=> Cobyrinate (R05814, EC 5.4.99.60). Catalysed by precorrin-8X/cobalt-precorrin-8 methylmutase: cobH.
Step 13: Cobyrinate <=> Cob(II)yrinate a,c diamide. Cobyrinate + 2 L-Glutamine + 2 ATP + 2 H2O <=> Cob(II)yrinate a,c diamide + 2 L-Glutamate + 2 ADP + 2 Orthophosphate (R05815, EC 6.3.5.11). Catalysed by cobyrinic acid a,c-diamide synthase: cobB.

KDO2-lipid A biosynthesis, Raetz pathway, LpxL-LpxM type (module M00060, partly present):
Step 1: UDP-N-acetyl-alpha-D-glucosamine <=> UDP-3-O-(3-hydroxytetradecanoyl)-N-acetylglucosamine. (3R)-3-Hydroxytetradecanoyl-[acyl-carrier protein] + UDP-N-acetyl-alpha-D-glucosamine <=> Acyl-carrier protein + UDP-3-O-(3-hydroxytetradecanoyl)-N-acetylglucosamine (R04567, EC 2.3.1.129). Catalysed by UDP-N-acetylglucosamine acyltransferase: lpxA (BSY19_2546).
Step 2: UDP-3-O-(3-hydroxytetradecanoyl)-N-acetylglucosamine <=> UDP-3-O-(3-hydroxytetradecanoyl)-D-glucosamine. UDP-3-O-(3-hydroxytetradecanoyl)-N-acetylglucosamine + H2O <=> UDP-3-O-(3-hydroxytetradecanoyl)-D-glucosamine + Acetate (R04587, EC 3.5.1.108). Catalysed by UDP-3-O-[3-hydroxymyristoyl] N-acetylglucosamine deacetylase: lpxC (BSY19_3530).
Step 3: UDP-3-O-(3-hydroxytetradecanoyl)-D-glucosamine <=> UDP-2,3-bis(3-hydroxytetradecanoyl)glucosamine. UDP-3-O-(3-hydroxytetradecanoyl)-D-glucosamine + (3R)-3-Hydroxytetradecanoyl-[acyl-carrier protein] <=> UDP-2,3-bis(3-hydroxytetradecanoyl)glucosamine + Acyl-carrier protein (R04550, EC 2.3.1.191). Catalysed by UDP-3-O-[3-hydroxymyristoyl] glucosamine N-acyltransferase: lpxD (BSY19_2544).
Step 4: UDP-2,3-bis(3-hydroxytetradecanoyl)glucosamine <=> Lipid X. UDP-2,3-bis(3-hydroxytetradecanoyl)glucosamine + H2O <=> UMP + Lipid X (R04549, EC 3.6.1.54). Catalysed by UDP-2,3-diacylglucosamine hydrolase: BSY19_2547.
Step 5: UDP-2,3-bis(3-hydroxytetradecanoyl)glucosamine + Lipid X <=> Lipid A disaccharide. UDP-2,3-bis(3-hydroxytetradecanoyl)glucosamine + Lipid X <=> UDP + Lipid A disaccharide (R04606, EC 2.4.1.182). Catalysed by lipid-A-disaccharide synthase: lpxB (BSY19_2548).
Step 6: Lipid A disaccharide <=> 2,3,2'3'-Tetrakis(3-hydroxytetradecanoyl)-D-glucosaminyl-1,6-beta-D-glucosamine 1,4'-bisphosphate. ATP + Lipid A disaccharide <=> ADP + 2,3,2'3'-Tetrakis(3-hydroxytetradecanoyl)-D-glucosaminyl-1,6-beta-D-glucosamine 1,4'-bisphosphate (R04657, EC 2.7.1.130). Catalysed by tetraacyldisaccharide 4'-kinase: lpxK (BSY19_1508).
Step 7: 2,3,2'3'-Tetrakis(3-hydroxytetradecanoyl)-D-glucosaminyl-1,6-beta-D-glucosamine 1,4'-bisphosphate <=> 3-Deoxy-D-manno-octulosonyl-lipid IV(A). 2,3,2'3'-Tetrakis(3-hydroxytetradecanoyl)-D-glucosaminyl-1,6-beta-D-glucosamine 1,4'-bisphosphate + CMP-3-deoxy-D-manno-octulosonate <=> 3-Deoxy-D-manno-octulosonyl-lipid IV(A) + CMP (R04658, EC 2.4.99.12). Catalysed by 3-deoxy-D-manno-octulosonic-acid transferase: BSY19_1510.
Step 8: 3-Deoxy-D-manno-octulosonyl-lipid IV(A) <=> KDO2-lipid IVA. 3-Deoxy-D-manno-octulosonyl-lipid IV(A) + CMP-3-deoxy-D-manno-octulosonate <=> KDO2-lipid IVA + CMP (R05074, EC 2.4.99.13). Catalysed by 3-deoxy-D-manno-octulosonic-acid transferase: BSY19_1510.
Step 9: KDO2-lipid IVA <=> Lauroyl-KDO2-lipid IV(A). Dodecanoyl-[acyl-carrier protein] + KDO2-lipid IVA <=> Lauroyl-KDO2-lipid IV(A) + Acyl-carrier protein (R05146, EC 2.3.1.241). Catalysed by Kdo2-lipid IVA lauroyltransferase/acyltransferase: BSY19_250.
Step 10: Lauroyl-KDO2-lipid IV(A) <=> KDO2-lipid A. Reaction R05075. No gene is listed for this step.

Cobalamin biosynthesis, cobyrinate a,c-diamide => cobalamin (module M00122, partly present):
Step 1: Cob(II)yrinate a,c diamide <=> Adenosyl cobyrinate a,c diamide. 2 ATP + 2 Cob(II)yrinate a,c diamide + [Reduced NADPH---hemoprotein reductase] <=> 2 Triphosphate + 2 Adenosyl cobyrinate a,c diamide + [Oxidized NADPH---hemoprotein reductase] (R12184, EC 2.5.1.17). Catalysed by cob(I)alamin adenosyltransferase: BSY19_4601; cob(I)alamin adenosyltransferase: cobO (BSY19_882).
Step 2: Adenosyl cobyrinate a,c diamide <=> Adenosyl cobyrinate hexaamide. Adenosyl cobyrinate a,c diamide + 4 L-Glutamine + 4 ATP + 4 H2O <=> Adenosyl cobyrinate hexaamide + 4 L-Glutamate + 4 Orthophosphate + 4 ADP (R05225, EC 6.3.5.10). Catalysed by adenosylcobyric acid synthase: cobQ (BSY19_478).
Step 3: Adenosyl cobyrinate hexaamide <=> Adenosyl cobinamide. ATP + Adenosyl cobyrinate hexaamide + (R)-1-Aminopropan-2-ol <=> ADP + Orthophosphate + Adenosyl cobinamide (R07302, EC 6.3.1.10). Catalysed by cobalamin biosynthesis protein CobC: BSY19_884; adenosylcobinamide-phosphate synthase: cobD (BSY19_883).
Step 4: Adenosyl cobinamide <=> Adenosyl cobinamide phosphate. Adenosyl cobinamide + ATP <=> Adenosyl cobinamide phosphate + ADP (R05221, EC 2.7.1.156). Catalysed by adenosylcobinamide kinase / adenosylcobinamide-phosphate guanylyltransferase: BSY19_881. Alternatively: Adenosyl cobinamide + GTP <=> Adenosyl cobinamide phosphate + GDP (R06558, EC 2.7.1.156). Catalysed by adenosylcobinamide kinase / adenosylcobinamide-phosphate guanylyltransferase: BSY19_881.
* Alternative to steps 3-4: Adenosyl cobyrinate hexaamide <=> Adenosyl cobinamide phosphate. Adenosyl cobyrinate hexaamide + D-1-Aminopropan-2-ol O-phosphate + ATP <=> Adenosyl cobinamide phosphate + ADP + Orthophosphate (R06529, EC 6.3.1.10). Catalysed by cobalamin biosynthesis protein CobC: BSY19_884; adenosylcobinamide-phosphate synthase: cobD.
Step 5: Adenosyl cobinamide phosphate <=> Adenosine-GDP-cobinamide. Adenosyl cobinamide phosphate + GTP <=> Adenosine-GDP-cobinamide + Diphosphate (R05222, EC 2.7.7.62). Catalysed by adenosylcobinamide kinase / adenosylcobinamide-phosphate guanylyltransferase: BSY19_881.
Step 6: New starting compound: Dimethylbenzimidazole <=> N1-(5-Phospho-alpha-D-ribosyl)-5,6-dimethylbenzimidazole. Nicotinate D-ribonucleotide + Dimethylbenzimidazole <=> Nicotinate + N1-(5-Phospho-alpha-D-ribosyl)-5,6-dimethylbenzimidazole + H+ (R04148, EC 2.4.2.21). Catalysed by nicotinate-nucleotide--dimethylbenzimidazole phosphoribosyltransferase: cobT (BSY19_1894).
Step 7: N1-(5-Phospho-alpha-D-ribosyl)-5,6-dimethylbenzimidazole <=> alpha-Ribazole. Reaction R04594. No gene is listed for this step.
Step 8: Adenosine-GDP-cobinamide + alpha-Ribazole <=> Cobamide coenzyme. Cobamide coenzyme + GMP <=> Adenosine-GDP-cobinamide + alpha-Ribazole (R05223, EC 2.7.8.26). Catalysed by adenosylcobinamide-GDP ribazoletransferase: BSY19_1893.

Riboflavin biosynthesis, plants and bacteria, GTP => riboflavin/FMN/FAD (module M00125, partly present):
Step 1: GTP <=> 2,5-Diamino-6-(5-phospho-D-ribosylamino)pyrimidin-4(3H)-one. GTP + 4 H2O <=> Formate + 2,5-Diamino-6-(5-phospho-D-ribosylamino)pyrimidin-4(3H)-one + 2 Orthophosphate (R00425, EC 3.5.4.25). Catalysed by GTP cyclohydrolase II: BSY19_3844; 3,4-dihydroxy 2-butanone 4-phosphate synthase / GTP cyclohydrolase II: ribB (BSY19_3988).
Step 2: 2,5-Diamino-6-(5-phospho-D-ribosylamino)pyrimidin-4(3H)-one <=> 5-Amino-6-(5'-phosphoribosylamino)uracil. 2,5-Diamino-6-(5-phospho-D-ribosylamino)pyrimidin-4(3H)-one + H2O <=> 5-Amino-6-(5'-phosphoribosylamino)uracil + Ammonia (R03459, EC 3.5.4.26). Catalysed by diaminohydroxyphosphoribosylaminopyrimidine deaminase / 5-amino-6-(5-phosphoribosylamino)uracil reductase: ribD (BSY19_2206).
Step 3: 5-Amino-6-(5'-phosphoribosylamino)uracil <=> 5-Amino-6-(5'-phospho-D-ribitylamino)uracil. 5-Amino-6-(5'-phospho-D-ribitylamino)uracil + NADP+ <=> 5-Amino-6-(5'-phosphoribosylamino)uracil + NADPH + H+ (R03458, EC 1.1.1.193). Catalysed by diaminohydroxyphosphoribosylaminopyrimidine deaminase / 5-amino-6-(5-phosphoribosylamino)uracil reductase: ribD.
Step 4: 5-Amino-6-(5'-phospho-D-ribitylamino)uracil <=> 5-Amino-6-(1-D-ribitylamino)uracil. Reaction R07280. No gene is listed for this step.
Step 5: New starting compound: D-Ribulose 5-phosphate <=> L-3,4-Dihydroxybutan-2-one 4-phosphate. D-Ribulose 5-phosphate <=> L-3,4-Dihydroxybutan-2-one 4-phosphate + Formate (R07281, EC 4.1.99.12). Catalysed by 3,4-dihydroxy 2-butanone 4-phosphate synthase / GTP cyclohydrolase II: ribB.
Step 6: 5-Amino-6-(1-D-ribitylamino)uracil + L-3,4-Dihydroxybutan-2-one 4-phosphate <=> 6,7-Dimethyl-8-(D-ribityl)lumazine. 5-Amino-6-(1-D-ribitylamino)uracil + L-3,4-Dihydroxybutan-2-one 4-phosphate <=> 6,7-Dimethyl-8-(D-ribityl)lumazine + 2 H2O + Orthophosphate (R04457, EC 2.5.1.78). Catalysed by 6,7-dimethyl-8-ribityllumazine synthase: ribH (BSY19_2208).
Step 7: 6,7-Dimethyl-8-(D-ribityl)lumazine <=> Riboflavin. 2 6,7-Dimethyl-8-(D-ribityl)lumazine <=> Riboflavin + 5-Amino-6-(1-D-ribitylamino)uracil (R00066, EC 2.5.1.9). Catalysed by riboflavin synthase: ribE (BSY19_2207).
Step 8: Riboflavin <=> FMN. ATP + Riboflavin <=> ADP + FMN (R00549, EC 2.7.1.26). Catalysed by riboflavin kinase / FMN adenylyltransferase: ribF (BSY19_1480).
Step 9: FMN <=> FAD. ATP + FMN <=> Diphosphate + FAD (R00161, EC 2.7.7.2). Catalysed by riboflavin kinase / FMN adenylyltransferase: ribF.

Formaldehyde assimilation, serine pathway (module M00346, partly present):
Step 1: Glycine <=> L-Serine. Reaction R00945 (BSY19_2203, BSY19_3265), as in step 1 of module M00140.
Step 2: L-Serine <=> Hydroxypyruvate. L-Serine + Glyoxylate <=> Hydroxypyruvate + Glycine (R00588, EC 2.6.1.45). Catalysed by alanine-glyoxylate transaminase / serine-glyoxylate transaminase / serine-pyruvate transaminase: BSY19_3047.
Step 3: Hydroxypyruvate <=> D-Glycerate. D-Glycerate + NAD+ <=> Hydroxypyruvate + NADH + H+ (R01388, EC 1.1.1.26, 1.1.1.81). Catalysed by glyoxylate reductase: BSY19_1195; glyoxylate/hydroxypyruvate reductase: BSY19_3633, BSY19_564.
Step 4: D-Glycerate <=> 2-Phospho-D-glycerate. D-Glycerate + ATP <=> 2-Phospho-D-glycerate + ADP (R08572, EC 2.7.1.165). Catalysed by glycerate 2-kinase: BSY19_4649.
Step 5: 2-Phospho-D-glycerate <=> Phosphoenolpyruvate. Reaction R00658 (eno), as in step 2 of module M00003.
Step 6: Phosphoenolpyruvate <=> Oxaloacetate. Orthophosphate + Oxaloacetate <=> H2O + Phosphoenolpyruvate + CO2 (R00345, EC 4.1.1.31). Catalysed by phosphoenolpyruvate carboxylase: BSY19_3279.
Step 7: Oxaloacetate <=> (S)-Malate. Reaction R00342 (mdh), as in step 10 of module M00009.
Step 8: (S)-Malate <=> L-Malyl-CoA. Reaction R01256. No gene is listed for this step.
Step 9: L-Malyl-CoA <=> Glyoxylate. Reaction R00473 (BSY19_2901), as in step 10 of module M00373.
Step 10: Glyoxylate <=> Glycine. Reaction R00588 (BSY19_3047), as in step 2 of module M00346.

Deoxyribonucleotide biosynthesis, ADP/GDP/CDP/UDP => dATP/dGTP/dCTP/dUTP (module M00053, partly present):
Step 1: ADP <=> dADP. dADP + Thioredoxin disulfide + H2O <=> Thioredoxin + ADP (R02017, EC 1.17.4.1). Catalysed by ribonucleoside-diphosphate reductase alpha chain: BSY19_2787, BSY19_5017.
Step 2: dADP <=> dATP. ATP + dADP <=> ADP + dATP (R01137, EC 2.7.4.6). Catalysed by nucleoside-diphosphate kinase: BSY19_2633, BSY19_5308.
Step 3: New starting compound: GDP <=> dGDP. dGDP + Thioredoxin disulfide + H2O <=> GDP + Thioredoxin (R02019, EC 1.17.4.1). Catalysed by ribonucleoside-diphosphate reductase alpha chain: BSY19_2787, BSY19_5017.
Step 4: dGDP <=> dGTP. ATP + dGDP <=> ADP + dGTP (R01857, EC 2.7.4.6). Catalysed by nucleoside-diphosphate kinase: BSY19_2633, BSY19_5308.
Step 5: New starting compound: CDP <=> dCDP. dCDP + Thioredoxin disulfide + H2O <=> Thioredoxin + CDP (R02024, EC 1.17.4.1). Catalysed by ribonucleoside-diphosphate reductase alpha chain: BSY19_2787, BSY19_5017.
Step 6: dCDP <=> dCTP. ATP + dCDP <=> ADP + dCTP (R02326, EC 2.7.4.6). Catalysed by nucleoside-diphosphate kinase: BSY19_2633, BSY19_5308.
Step 7: New starting compound: UDP <=> dUDP. dUDP + Thioredoxin disulfide + H2O <=> Thioredoxin + UDP (R02018, EC 1.17.4.1). Catalysed by ribonucleoside-diphosphate reductase alpha chain: BSY19_2787, BSY19_5017.
Step 8: dUDP <=> dUTP. ATP + dUDP <=> ADP + dUTP (R02331, EC 2.7.4.6). Catalysed by nucleoside-diphosphate kinase: BSY19_2633, BSY19_5308.

Heme biosynthesis, plants and bacteria, glutamate => heme (module M00121, partly present):
Step 1: L-Glutamate <=> L-Glutamyl-tRNA(Glu). tRNA(Glu) + L-Glutamate + ATP <=> L-Glutamyl-tRNA(Glu) + Diphosphate + AMP (R05578, EC 6.1.1.17). Catalysed by glutamyl-tRNA synthetase: gltX (BSY19_1974), gltX (BSY19_2551).
Step 2: L-Glutamyl-tRNA(Glu) <=> (S)-4-Amino-5-oxopentanoate. Reaction R04109. No gene is listed for this step.
Step 3: (S)-4-Amino-5-oxopentanoate <=> 5-Aminolevulinate. Reaction R02272. No gene is listed for this step.
Step 4: 5-Aminolevulinate <=> Porphobilinogen. 2 5-Aminolevulinate <=> Porphobilinogen + 2 H2O (R00036, EC 4.2.1.24). Catalysed by porphobilinogen synthase: hemB (BSY19_2195).
Step 5: Porphobilinogen <=> Hydroxymethylbilane. 4 Porphobilinogen + H2O <=> Hydroxymethylbilane + 4 Ammonia (R00084, EC 2.5.1.61). Catalysed by hydroxymethylbilane synthase: hemC (BSY19_4023).
Step 6: Hydroxymethylbilane <=> Uroporphyrinogen III. Reaction R03165. No gene is listed for this step.
Step 7: Uroporphyrinogen III <=> Coproporphyrinogen III. Uroporphyrinogen III <=> Coproporphyrinogen III + 4 CO2 (R03197, EC 4.1.1.37). Catalysed by uroporphyrinogen decarboxylase: hemE (BSY19_301).
Step 8: Coproporphyrinogen III <=> Protoporphyrinogen IX. Coproporphyrinogen III + Oxygen <=> Protoporphyrinogen IX + 2 CO2 + 2 H2O (R03220, EC 1.3.3.3). Catalysed by coproporphyrinogen III oxidase: BSY19_3814. Alternatively: Coproporphyrinogen III + 2 S-Adenosyl-L-methionine <=> Protoporphyrinogen IX + 2 CO2 + 2 L-Methionine + 2 5'-Deoxyadenosine (R06895, EC 1.3.98.3). Catalysed by oxygen-independent coproporphyrinogen III oxidase: hemN (BSY19_3636).
Step 9: Protoporphyrinogen IX <=> Protoporphyrin. Protoporphyrinogen IX + 3 Acceptor <=> Protoporphyrin + 3 Reduced acceptor (R12605, EC 1.3.99.-). Catalysed by protoporphyrinogen IX oxidase: BSY19_300.
Step 10: Protoporphyrin <=> Heme. Protoporphyrin + Fe2+ <=> Heme + 2 H+ (R00310, EC 4.98.1.1). Catalysed by protoporphyrin/coproporphyrin ferrochelatase: hemH (BSY19_82).

C5 isoprenoid biosynthesis, non-mevalonate pathway (module M00096, partly present):
Step 1: D-Glyceraldehyde 3-phosphate + Pyruvate <=> 1-Deoxy-D-xylulose 5-phosphate. Pyruvate + D-Glyceraldehyde 3-phosphate <=> 1-Deoxy-D-xylulose 5-phosphate + CO2 (R05636, EC 2.2.1.7). Catalysed by 1-deoxy-D-xylulose-5-phosphate synthase: dxs (BSY19_1705), dxs (BSY19_4068).
Step 2: 1-Deoxy-D-xylulose 5-phosphate <=> 2-C-Methyl-D-erythritol 4-phosphate. 2-C-Methyl-D-erythritol 4-phosphate + NADP+ <=> 1-Deoxy-D-xylulose 5-phosphate + NADPH + H+ (R05688, EC 1.1.1.267). Catalysed by 1-deoxy-D-xylulose-5-phosphate reductoisomerase: dxr (BSY19_2541).
Step 3: 2-C-Methyl-D-erythritol 4-phosphate <=> 4-(Cytidine 5'-diphospho)-2-C-methyl-D-erythritol. 2-C-Methyl-D-erythritol 4-phosphate + CTP <=> 4-(Cytidine 5'-diphospho)-2-C-methyl-D-erythritol + Diphosphate (R05633, EC 2.7.7.60). Catalysed by 2-C-methyl-D-erythritol 4-phosphate cytidylyltransferase / 2-C-methyl-D-erythritol 2,4-cyclodiphosphate synthase: ispD (BSY19_2701).
Step 4: 4-(Cytidine 5'-diphospho)-2-C-methyl-D-erythritol <=> 2-Phospho-4-(cytidine 5'-diphospho)-2-C-methyl-D-erythritol. 4-(Cytidine 5'-diphospho)-2-C-methyl-D-erythritol + ATP <=> 2-Phospho-4-(cytidine 5'-diphospho)-2-C-methyl-D-erythritol + ADP (R05634, EC 2.7.1.148). Catalysed by 4-diphosphocytidyl-2-C-methyl-D-erythritol kinase: BSY19_1590.
Step 5: 2-Phospho-4-(cytidine 5'-diphospho)-2-C-methyl-D-erythritol <=> 2-C-Methyl-D-erythritol 2,4-cyclodiphosphate. 2-Phospho-4-(cytidine 5'-diphospho)-2-C-methyl-D-erythritol <=> 2-C-Methyl-D-erythritol 2,4-cyclodiphosphate + CMP (R05637, EC 4.6.1.12). Catalysed by 2-C-methyl-D-erythritol 4-phosphate cytidylyltransferase / 2-C-methyl-D-erythritol 2,4-cyclodiphosphate synthase: ispD.
Step 6: 2-C-Methyl-D-erythritol 2,4-cyclodiphosphate <=> 1-Hydroxy-2-methyl-2-butenyl 4-diphosphate. 2-C-Methyl-D-erythritol 2,4-cyclodiphosphate + 2 Reduced ferredoxin <=> 1-Hydroxy-2-methyl-2-butenyl 4-diphosphate + H2O + 2 Oxidized ferredoxin (R08689, EC 1.17.7.1). Catalysed by (E)-4-hydroxy-3-methylbut-2-enyl-diphosphate synthase: ispG (BSY19_4223). Alternatively: 1-Hydroxy-2-methyl-2-butenyl 4-diphosphate + H2O + Oxidized flavodoxin <=> 2-C-Methyl-D-erythritol 2,4-cyclodiphosphate + Reduced flavodoxin (R10859, EC 1.17.7.3). Catalysed by (E)-4-hydroxy-3-methylbut-2-enyl-diphosphate synthase: ispG.
Step 7: 1-Hydroxy-2-methyl-2-butenyl 4-diphosphate <=> Isopentenyl diphosphate. 1-Hydroxy-2-methyl-2-butenyl 4-diphosphate + 2 Reduced ferredoxin + 2 H+ <=> Isopentenyl diphosphate + 2 Oxidized ferredoxin + H2O (R05884, EC 1.17.7.4). Catalysed by 4-hydroxy-3-methylbut-2-en-1-yl diphosphate reductase: ispH (BSY19_1525), ispH (BSY19_4067).
Step 8: Isopentenyl diphosphate <=> Dimethylallyl diphosphate. Reaction R01123. No gene is listed for this step.

Pimeloyl-ACP biosynthesis, BioC-BioH pathway, malonyl-ACP => pimeloyl-ACP (module M00572, partly present):
Step 1: Malonyl-[acyl-carrier protein] <=> Malonyl-[acp] methyl ester. Reaction R09543. No gene is listed for this step.
Step 2: Malonyl-[acp] methyl ester <=> 3-Ketoglutaryl-[acp] methyl ester. Malonyl-[acp] methyl ester + Malonyl-[acyl-carrier protein] <=> 3-Ketoglutaryl-[acp] methyl ester + CO2 + Acyl-carrier protein (R10115, EC 2.3.1.179, 2.3.1.41). Catalysed by 3-oxoacyl-[acyl-carrier-protein] synthase I: fabB; 3-oxoacyl-[acyl-carrier-protein] synthase II: BSY19_245, BSY19_246, fabF.
Step 3: 3-Ketoglutaryl-[acp] methyl ester <=> 3-Hydroxyglutaryl-[acp] methyl ester. 3-Ketoglutaryl-[acp] methyl ester + NADPH + H+ <=> 3-Hydroxyglutaryl-[acp] methyl ester + NADP+ (R10116, EC 1.1.1.100). Catalysed by 3-oxoacyl-[acyl-carrier protein] reductase: BSY19_247, fabG, BSY19_2580, BSY19_3037, BSY19_3421, BSY19_3828, BSY19_3901, BSY19_4551, BSY19_648, BSY19_907.
Step 4: 3-Hydroxyglutaryl-[acp] methyl ester <=> Enoylglutaryl-[acp] methyl ester. 3-Hydroxyglutaryl-[acp] methyl ester <=> Enoylglutaryl-[acp] methyl ester + H2O (R10117, EC 4.2.1.59). Catalysed by 3-hydroxyacyl-[acyl-carrier-protein] dehydratase: BSY19_244, fabZ.
Step 5: Enoylglutaryl-[acp] methyl ester <=> Glutaryl-[acp] methyl ester. Enoylglutaryl-[acp] methyl ester + NADPH + H+ <=> Glutaryl-[acp] methyl ester + NADP+ (R10118, EC 1.3.1.10). Catalysed by enoyl-[acyl-carrier protein] reductase I: BSY19_1201, BSY19_3983.
Step 6: Glutaryl-[acp] methyl ester <=> 3-Ketopimeloyl-[acp] methyl ester. Glutaryl-[acp] methyl ester + Malonyl-[acyl-carrier protein] <=> 3-Ketopimeloyl-[acp] methyl ester + CO2 + Acyl-carrier protein (R10119, EC 2.3.1.179, 2.3.1.41). Catalysed by 3-oxoacyl-[acyl-carrier-protein] synthase I: fabB; 3-oxoacyl-[acyl-carrier-protein] synthase II: BSY19_245, BSY19_246, fabF.
Step 7: 3-Ketopimeloyl-[acp] methyl ester <=> 3-Hydroxypimeloyl-[acp] methyl ester. 3-Ketopimeloyl-[acp] methyl ester + NADPH + H+ <=> 3-Hydroxypimeloyl-[acp] methyl ester + NADP+ (R10120, EC 1.1.1.100). Catalysed by 3-oxoacyl-[acyl-carrier protein] reductase: BSY19_247, fabG, BSY19_2580, BSY19_3037, BSY19_3421, BSY19_3828, BSY19_3901, BSY19_4551, BSY19_648, BSY19_907.
Step 8: 3-Hydroxypimeloyl-[acp] methyl ester <=> Enoylpimeloyl-[acp] methyl ester. 3-Hydroxypimeloyl-[acp] methyl ester <=> Enoylpimeloyl-[acp] methyl ester + H2O (R10121, EC 4.2.1.59). Catalysed by 3-hydroxyacyl-[acyl-carrier-protein] dehydratase: BSY19_244, fabZ.
Step 9: Enoylpimeloyl-[acp] methyl ester <=> Pimeloyl-[acyl-carrier protein] methyl ester. Enoylpimeloyl-[acp] methyl ester + NADPH + H+ <=> Pimeloyl-[acyl-carrier protein] methyl ester + NADP+ (R10122, EC 1.3.1.10). Catalysed by enoyl-[acyl-carrier protein] reductase I: BSY19_1201, BSY19_3983.
Step 10: Pimeloyl-[acyl-carrier protein] methyl ester <=> Pimeloyl-[acyl-carrier protein]. Reaction R09725. No gene is listed for this step.

Leucine degradation, leucine => acetoacetate + acetyl-CoA (module M00036, partly present):
Step 1: L-Leucine <=> 4-Methyl-2-oxopentanoate. L-Leucine + 2-Oxoglutarate <=> 4-Methyl-2-oxopentanoate + L-Glutamate (R01090, EC 2.6.1.42). Catalysed by branched-chain amino acid aminotransferase: BSY19_1646, ilvE.
Step 2: 4-Methyl-2-oxopentanoate + Enzyme N6-(lipoyl)lysine => [Dihydrolipoyllysine-residue (2-methylpropanoyl)transferase] S-(3-methylbutanoyl)dihydrolipoyllysine. 4-Methyl-2-oxopentanoate + Thiamin diphosphate <=> 3-Methyl-1-hydroxybutyl-ThPP + CO2 (R07601, EC 1.2.4.4). Catalysed by 2-oxoisovalerate dehydrogenase E1 component subunit alpha: BSY19_710; 2-oxoisovalerate dehydrogenase E1 component subunit beta: BSY19_711. Then: 3-Methyl-1-hydroxybutyl-ThPP + Enzyme N6-(lipoyl)lysine <=> [Dihydrolipoyllysine-residue (2-methylpropanoyl)transferase] S-(3-methylbutanoyl)dihydrolipoyllysine + Thiamin diphosphate (R07602, EC 1.2.4.4). Catalysed by 2-oxoisovalerate dehydrogenase E1 component subunit alpha: BSY19_710; 2-oxoisovalerate dehydrogenase E1 component subunit beta: BSY19_711.
Step 3: [Dihydrolipoyllysine-residue (2-methylpropanoyl)transferase] S-(3-methylbutanoyl)dihydrolipoyllysine <=> 3-Methylbutanoyl-CoA + Enzyme N6-(dihydrolipoyl)lysine. 3-Methylbutanoyl-CoA + Enzyme N6-(dihydrolipoyl)lysine <=> CoA + [Dihydrolipoyllysine-residue (2-methylpropanoyl)transferase] S-(3-methylbutanoyl)dihydrolipoyllysine (R04097, EC 2.3.1.168). Catalysed by 2-oxoisovalerate dehydrogenase E2 component (dihydrolipoyl transacylase): BSY19_712.
Step 4: Enzyme N6-(dihydrolipoyl)lysine <=> Enzyme N6-(lipoyl)lysine. Reaction R07618 (lpdA, BSY19_714), as in step 6 of module M00009.
Step 5: From the product of step 3: 3-Methylbutanoyl-CoA <=> 3-Methylcrotonyl-CoA. 3-Methylbutanoyl-CoA + FAD <=> 3-Methylcrotonyl-CoA + FADH2 (R04095, EC 1.3.8.4, 1.3.8.7). Catalysed by acyl-CoA dehydrogenase: BSY19_1390, BSY19_2132, BSY19_2584, BSY19_3910; isovaleryl-CoA dehydrogenase: BSY19_3110.
Step 6: 3-Methylcrotonyl-CoA <=> 3-Methylglutaconyl-CoA. ATP + 3-Methylcrotonyl-CoA + HCO3- <=> ADP + Orthophosphate + 3-Methylglutaconyl-CoA (R04138, EC 6.4.1.4). Catalysed by 3-methylcrotonyl-CoA carboxylase alpha subunit: BSY19_3094; 3-methylcrotonyl-CoA carboxylase beta subunit: BSY19_3101.
Step 7: 3-Methylglutaconyl-CoA <=> (S)-3-Hydroxy-3-methylglutaryl-CoA. Reaction R02085. No gene is listed for this step.
Step 8: (S)-3-Hydroxy-3-methylglutaryl-CoA <=> Acetoacetate. Reaction R01360. No gene is listed for this step.

NAD biosynthesis, tryptophan => quinolinate => NAD (module M00912, partly present):
Step 1: L-Tryptophan <=> L-Formylkynurenine. L-Tryptophan + Oxygen <=> L-Formylkynurenine (R00678, EC 1.13.11.11). Catalysed by tryptophan 2,3-dioxygenase: kynA (BSY19_3719).
Step 2: L-Formylkynurenine <=> L-Kynurenine. L-Formylkynurenine + H2O <=> Formate + L-Kynurenine (R01959, EC 3.5.1.9). Catalysed by arylformamidase: BSY19_1810.
Step 3: L-Kynurenine <=> 3-Hydroxy-L-kynurenine. Reaction R01960. No gene is listed for this step.
Step 4: 3-Hydroxy-L-kynurenine <=> 3-Hydroxyanthranilate. 3-Hydroxy-L-kynurenine + H2O <=> 3-Hydroxyanthranilate + L-Alanine (R02668, EC 3.7.1.3). Catalysed by kynureninase: BSY19_3718.
Step 5: 3-Hydroxyanthranilate <=> 2-Amino-3-carboxymuconate semialdehyde. Reaction R02665. No gene is listed for this step.
Step 6: 2-Amino-3-carboxymuconate semialdehyde <=> Quinolinate. Quinolinate + H2O <=> 2-Amino-3-carboxymuconate semialdehyde (R04293). Non-enzymatic.
Step 7: Quinolinate <=> Nicotinate D-ribonucleotide. Nicotinate D-ribonucleotide + Diphosphate + CO2 <=> Quinolinate + 5-Phospho-alpha-D-ribose 1-diphosphate (R03348, EC 2.4.2.19). Catalysed by nicotinate-nucleotide pyrophosphorylase (carboxylating): nadC (BSY19_707).
Step 8: Nicotinate D-ribonucleotide <=> Deamino-NAD+. ATP + Nicotinate D-ribonucleotide <=> Diphosphate + Deamino-NAD+ (R03005, EC 2.7.7.1, 2.7.7.18). Catalysed by nicotinate-nucleotide adenylyltransferase: nadD (BSY19_4538); bifunctional NMN adenylyltransferase/nudix hydrolase: BSY19_5374.
Step 9: Deamino-NAD+ <=> NAD+. ATP + Deamino-NAD+ + Ammonia <=> AMP + Diphosphate + NAD+ (R00189, EC 6.3.1.5). Catalysed by NAD+ synthase: BSY19_1972, nadE (BSY19_5369). Alternatively: ATP + Deamino-NAD+ + L-Glutamine + H2O <=> AMP + Diphosphate + NAD+ + L-Glutamate (R00257, EC 6.3.5.1). Catalysed by NAD+ synthase (glutamine-hydrolysing): nadE (BSY19_647).

De novo pyrimidine biosynthesis, glutamine (+ PRPP) => UMP (module M00051, partly present):
Step 1: L-Glutamine <=> Carbamoyl phosphate. 2 ATP + L-Glutamine + HCO3- + H2O <=> 2 ADP + Orthophosphate + L-Glutamate + Carbamoyl phosphate (R00575, EC 6.3.5.5). Catalysed by carbamoyl-phosphate synthase large subunit: carB (BSY19_3669); carbamoyl-phosphate synthase small subunit: carA (BSY19_3654).
Step 2: Carbamoyl phosphate <=> N-Carbamoyl-L-aspartate. Carbamoyl phosphate + L-Aspartate <=> Orthophosphate + N-Carbamoyl-L-aspartate (R01397, EC 2.1.3.2). Catalysed by aspartate carbamoyltransferase catalytic subunit: pyrB (BSY19_2596).
Step 3: N-Carbamoyl-L-aspartate <=> (S)-Dihydroorotate. (S)-Dihydroorotate + H2O <=> N-Carbamoyl-L-aspartate (R01993, EC 3.5.2.3). Catalysed by dihydroorotase: BSY19_1753, pyrC (BSY19_2598), pyrC (BSY19_4089), allB (BSY19_908).
Step 4: (S)-Dihydroorotate <=> Orotate. (S)-Dihydroorotate + Quinone <=> Orotate + Hydroquinone (R01868, EC 1.3.5.2). Catalysed by dihydroorotate dehydrogenase: pyrD (BSY19_1324), BSY19_4730.
Step 5: Orotate + 5-Phospho-alpha-D-ribose 1-diphosphate <=> Orotidine 5'-phosphate. Orotidine 5'-phosphate + Diphosphate <=> Orotate + 5-Phospho-alpha-D-ribose 1-diphosphate (R01870, EC 2.4.2.10). Catalysed by orotate phosphoribosyltransferase: pyrE (BSY19_2168).
Step 6: Orotidine 5'-phosphate <=> UMP. Orotidine 5'-phosphate <=> UMP + CO2 (R00965, EC 4.1.1.23). Catalysed by orotidine-5'-phosphate decarboxylase: pyrF (BSY19_1260).

NAD biosynthesis, aspartate => quinolinate => NAD (module M00115, partly present):
Step 1: L-Aspartate <=> Iminoaspartate. L-Aspartate + NAD+ <=> Iminoaspartate + NADH + H+ (R07410, EC 1.4.1.21). Catalysed by aspartate dehydrogenase: BSY19_4400. Alternatively: L-Aspartate + NADP+ <=> Iminoaspartate + NADPH + H+ (R07407, EC 1.4.1.21). Catalysed by aspartate dehydrogenase: BSY19_4400.
Step 2: Iminoaspartate <=> Quinolinate. Reaction R04292. No gene is listed for this step.
Step 3: Quinolinate <=> Nicotinate D-ribonucleotide. Reaction R03348 (nadC), as in step 7 of module M00912.
Step 4: Nicotinate D-ribonucleotide <=> Deamino-NAD+. Reaction R03005 (nadD, BSY19_5374), as in step 8 of module M00912.
Step 5: Deamino-NAD+ <=> NAD+. Reaction R00189 (BSY19_1972, nadE), as in step 9 of module M00912. Alternatively: Reaction R00257 (nadE), as in step 9 of module M00912.
